Metabolic pathways - Gimesia fumaroli (part 6 of 7)
KEGG pathway gfm01100
Organism: Gimesia fumaroli (Prokaryotes > Bacteria > Planctomycetota > Gimesia)
Projected from a reference pathway through KEGG orthologs, so not all of it need apply to this organism.

[Further reactions]
* Itaconate <=> Itaconyl-CoA. ATP + Itaconate + CoA <=> ADP + Orthophosphate + Itaconyl-CoA (R02404, EC 6.2.1.5). Catalysed by succinyl-CoA synthetase alpha subunit: sucD_2; succinyl-CoA synthetase beta subunit: sucC.
* Itaconate <=> Itaconyl-CoA. Succinyl-CoA + Itaconate <=> Succinate + Itaconyl-CoA (R02407, EC 2.8.3.-). Catalysed by itaconate CoA-transferase: cat1 (Enr17x_27330).
* D-Fructose 6-phosphate <=> D-Fructose 1,6-bisphosphate. Diphosphate + D-Fructose 6-phosphate <=> Orthophosphate + D-Fructose 1,6-bisphosphate (R00764, EC 2.7.1.90). Catalysed by ATP-dependent phosphofructokinase / diphosphate-dependent phosphofructokinase: pfp, pfkA1_1, pfkA1_2.
* GTP <=> GMP. GTP + H2O <=> GMP + Diphosphate (R00426, EC 3.6.1.9). Catalysed by nucleoside triphosphate diphosphatase: mazG.
* Guanosine 3'-diphosphate 5'-triphosphate <=> Guanosine 3',5'-bis(diphosphate). Guanosine 3'-diphosphate 5'-triphosphate + H2O <=> Guanosine 3',5'-bis(diphosphate) + Orthophosphate (R03409, EC 3.6.1.11, 3.6.1.40). Catalysed by exopolyphosphatase / guanosine-5'-triphosphate,3'-diphosphate pyrophosphatase: ppx (Enr17x_48870).
* GDP <=> GTP. GTP + Pyruvate <=> GDP + Phosphoenolpyruvate (R00430, EC 2.7.1.40). Catalysed by pyruvate kinase: pyk, pykF.
* GTP <=> 3',5'-Cyclic GMP. GTP <=> 3',5'-Cyclic GMP + Diphosphate (R00434, EC 4.6.1.1). Catalysed by adenylate cyclase: cyaB_1 (Enr17x_17750), cyaB_2 (Enr17x_26080); adenylate cyclase, class 2: Enr17x_13390.
* Guanine <=> GMP. GMP + Diphosphate <=> Guanine + 5-Phospho-alpha-D-ribose 1-diphosphate (R01229, EC 2.4.2.8). Catalysed by hypoxanthine phosphoribosyltransferase: hpt (Enr17x_00050).
* Xanthine <=> Xanthosine 5'-phosphate. Xanthosine 5'-phosphate + Diphosphate <=> Xanthine + 5-Phospho-alpha-D-ribose 1-diphosphate (R02142, EC 2.4.2.8). Catalysed by hypoxanthine phosphoribosyltransferase: hpt.
* Xanthosine 5'-phosphate <=> Xanthosine. Xanthosine 5'-phosphate + H2O <=> Xanthosine + Orthophosphate (R02719, EC 3.1.3.5). Catalysed by 5'-nucleotidase: nagD; 5'/3'-nucleotidase: surE.
* Xanthosine <=> Xanthine. Xanthosine + Orthophosphate <=> Xanthine + alpha-D-Ribose 1-phosphate (R02297, EC 2.4.2.1). Catalysed by purine-nucleoside phosphorylase: punA.
* dGTP <=> dGMP. dGTP + H2O <=> dGMP + Diphosphate (R01855, EC 3.6.1.-). Catalysed by XTP/dITP diphosphohydrolase: Enr17x_02270.
* dGTP <=> Deoxyguanosine. dGTP + H2O <=> Deoxyguanosine + Triphosphate (R01856, EC 3.1.5.1). Catalysed by dGTPase: dgt_1 (Enr17x_40160), dgt_2 (Enr17x_47540).
* Deoxyguanosine <=> dGMP. dGMP + H2O <=> Deoxyguanosine + Orthophosphate (R01968, EC 3.1.3.5, 3.1.3.89). Catalysed by 5'-nucleotidase: nagD; 5'/3'-nucleotidase: surE; 5'-nucleotidase: Enr17x_58040.
* Deoxyguanosine <=> Guanine. Deoxyguanosine + Orthophosphate <=> Guanine + 2-Deoxy-D-ribose 1-phosphate (R01969, EC 2.4.2.1). Catalysed by purine-nucleoside phosphorylase: punA.
* Tetrahydrofolate <=> 10-Formyltetrahydrofolate. 10-Formyltetrahydrofolate + H2O <=> Formate + Tetrahydrofolate (R00944, EC 3.5.1.10). Catalysed by formyltetrahydrofolate deformylase: purU (Enr17x_40470).
* Tetrahydrofolate <=> 10-Formyltetrahydrofolate. L-Methionyl-tRNA + 10-Formyltetrahydrofolate <=> Tetrahydrofolate + N-Formylmethionyl-tRNA (R03940, EC 2.1.2.9). Catalysed by methionyl-tRNA formyltransferase: fmt (Enr17x_50700).
* Tetrahydrofolate <=> 5,10-Methenyltetrahydrofolate. 5'-Phosphoribosylglycinamide + 5,10-Methenyltetrahydrofolate + H2O <=> 5'-Phosphoribosyl-N-formylglycinamide + Tetrahydrofolate (R04326, EC 2.1.2.2). Catalysed by phosphoribosylglycinamide formyltransferase 1: purN.
* L-Methionine <=> Methanethiol. O-Acetyl-L-homoserine + Methanethiol <=> L-Methionine + Acetate (R00651, EC 2.5.1.49). Catalysed by O-acetylhomoserine (thiol)-lyase: mdeA (Enr17x_30520).
* Adenosine <=> Adenine. Adenosine + Orthophosphate <=> Adenine + alpha-D-Ribose 1-phosphate (R01561, EC 2.4.2.1). Catalysed by purine-nucleoside phosphorylase: punA.
* AMP <=> Adenine. AMP + Diphosphate <=> Adenine + 5-Phospho-alpha-D-ribose 1-diphosphate (R00190, EC 2.4.2.7). Catalysed by adenine phosphoribosyltransferase: apt (Enr17x_06480).
* ATP <=> AMP. ATP + H2O <=> AMP + Diphosphate (R00087, EC 3.6.1.9). Catalysed by nucleoside triphosphate diphosphatase: mazG.
* ATP <=> 3',5'-Cyclic AMP. ATP <=> 3',5'-Cyclic AMP + Diphosphate (R00089, EC 4.6.1.1). Catalysed by adenylate cyclase: cyaB_1, cyaB_2; adenylate cyclase, class 2: Enr17x_13390.
* 3',5'-Cyclic AMP <=> AMP. 3',5'-Cyclic AMP + H2O <=> AMP (R00191, EC 3.1.4.53). Catalysed by 3',5'-cyclic-AMP phosphodiesterase: cpdA_1 (Enr17x_51710).
* dATP <=> dADP. dATP + Pyruvate <=> dADP + Phosphoenolpyruvate (R01138, EC 2.7.1.40). Catalysed by pyruvate kinase: pyk, pykF.
* dADP <=> dAMP. ATP + dAMP <=> ADP + dADP (R01547, EC 2.7.4.3). Catalysed by adenylate kinase: adk.
* dAMP <=> Deoxyadenosine. dAMP + H2O <=> Deoxyadenosine + Orthophosphate (R02088, EC 3.1.3.5, 3.1.3.89). Catalysed by 5'-nucleotidase: nagD; 5'/3'-nucleotidase: surE; 5'-nucleotidase: Enr17x_58040.
* Deoxyadenosine <=> Adenine. Deoxyadenosine + Orthophosphate <=> Adenine + 2-Deoxy-D-ribose 1-phosphate (R02557, EC 2.4.2.1). Catalysed by purine-nucleoside phosphorylase: punA.
* Methanethiol <=> Dimethyl sulfide. S-Adenosyl-L-methionine + Methanethiol <=> S-Adenosyl-L-homocysteine + Dimethyl sulfide (R11546, EC 2.1.1.334). Catalysed by methanethiol S-methyltransferase: Enr17x_20670.
* Cob(I)yrinate a,c diamide <=> Adenosyl cobyrinate a,c diamide. Cob(I)yrinate a,c diamide + ATP <=> Adenosyl cobyrinate a,c diamide + Triphosphate (R05220, EC 2.5.1.17). Catalysed by cob(I)alamin adenosyltransferase: Enr17x_32010.
* 1-(5'-Phosphoribosyl)-5-amino-4-imidazolecarboxamide <=> 5-Amino-4-imidazolecarboxyamide. 1-(5'-Phosphoribosyl)-5-amino-4-imidazolecarboxamide + Diphosphate <=> 5-Amino-4-imidazolecarboxyamide + 5-Phospho-alpha-D-ribose 1-diphosphate (R04378, EC 2.4.2.7). Catalysed by adenine phosphoribosyltransferase: apt.
* Hypoxanthine <=> Adenine. Adenine + H2O <=> Hypoxanthine + Ammonia (R01244, EC 3.5.4.2). Catalysed by adenine deaminase: Enr17x_44820.
* Hypoxanthine <=> Deoxyinosine. Deoxyinosine + Orthophosphate <=> Hypoxanthine + 2-Deoxy-D-ribose 1-phosphate (R02748, EC 2.4.2.1). Catalysed by purine-nucleoside phosphorylase: punA.
* IMP <=> Hypoxanthine. IMP + Diphosphate <=> Hypoxanthine + 5-Phospho-alpha-D-ribose 1-diphosphate (R01132, EC 2.4.2.8). Catalysed by hypoxanthine phosphoribosyltransferase: hpt.
* Dimethylallyl diphosphate <=> tRNA containing 6-isopentenyladenosine. Dimethylallyl diphosphate + tRNA adenine <=> Diphosphate + tRNA containing 6-isopentenyladenosine (R01122, EC 2.5.1.75). Catalysed by tRNA dimethylallyltransferase: miaA (Enr17x_54580).
* alpha-D-Glucose <=> D-Fructose (R00878, EC 5.3.1.5). Catalysed by xylose isomerase: xylA (Enr17x_45140).
* D-Fructose <=> D-Fructose 6-phosphate. ATP + D-Fructose <=> ADP + D-Fructose 6-phosphate (R00760, EC 2.7.1.4). Catalysed by fructokinase: kdgK_1 (Enr17x_05650).
* D-Fructose 1-phosphate <=> Glycerone phosphate. D-Fructose 1-phosphate <=> Glycerone phosphate + D-Glyceraldehyde (R02568, EC 4.1.2.13). Catalysed by fructose-bisphosphate aldolase, class I: fda_1, fda_2; fructose-bisphosphate aldolase, class II: fba.
* alpha-D-Glucose <=> beta-D-Glucose (R01602, EC 5.1.3.3). Catalysed by aldose 1-epimerase: galM, mro_1, mro_2.
* beta-D-Glucose <=> beta-D-Glucose 6-phosphate. ATP + beta-D-Glucose <=> ADP + beta-D-Glucose 6-phosphate (R01600, EC 2.7.1.2). Catalysed by glucokinase: glcK_1, glcK_2.
* CTP <=> CMP. CTP + H2O <=> CMP + Diphosphate (R00515, EC 3.6.1.9, 3.6.1.-). Catalysed by nucleoside triphosphate diphosphatase: mazG; nucleoside triphosphate pyrophosphatase: yhdE (Enr17x_44670).
* CMP <=> Cytidine. CMP + H2O <=> Cytidine + Orthophosphate (R00511, EC 3.1.3.5, 3.1.3.-). Catalysed by 5'-nucleotidase: nagD; 5'/3'-nucleotidase: surE; pyrimidine 5'-nucleotidase: yfnB (Enr17x_38930).
* Uracil <=> Cytosine. Cytosine + H2O <=> Uracil + Ammonia (R00974, EC 3.5.4.1). Catalysed by cytosine/creatinine deaminase: tadA_1 (Enr17x_21040).
* CDP <=> CMP. ATP + CMP <=> ADP + CDP (R00512, EC 2.7.4.25). Catalysed by CMP/dCMP kinase: cmk (Enr17x_28460).
* dCTP <=> dUTP. dCTP + H2O <=> dUTP + Ammonia (R02325, EC 3.5.4.13). Catalysed by dCTP deaminase: dcd (Enr17x_52870).
* dUDP <=> dUMP. ATP + dUMP <=> ADP + dUDP (R02098, EC 2.7.4.9). Catalysed by dTMP kinase: tmk.
* L-Serine <=> 5,10-Methylenetetrahydromethanopterin. L-Serine + 5,6,7,8-Tetrahydromethanopterin <=> 5,10-Methylenetetrahydromethanopterin + Glycine + H2O (R09099, EC 2.1.2.1). Catalysed by glycine hydroxymethyltransferase: glyA.
* Uroporphyrinogen I <=> Coproporphyrinogen I. Uroporphyrinogen I <=> Coproporphyrinogen I + 4 CO2 (R04972, EC 4.1.1.37). Catalysed by uroporphyrinogen decarboxylase: hemE.
* Protoporphyrin <=> Magnesium protoporphyrin. ATP + Protoporphyrin + Magnesium cation + H2O <=> ADP + Orthophosphate + Magnesium protoporphyrin + 2 H+ (R03877, EC 6.6.1.1). Catalysed by magnesium chelatase subunit I: Enr17x_16570.
* Heme <=> Heme O. Heme + H2O + trans,trans-Farnesyl diphosphate <=> Heme O + Diphosphate (R07411, EC 2.5.1.141). Catalysed by heme o synthase: ctaB (Enr17x_10230).
* Heme O <=> Heme A. Heme O + H2O + 2 Acceptor <=> Heme A + 2 Reduced acceptor (R07412, EC 1.17.99.9). Catalysed by heme a synthase: ctaA (Enr17x_10240).
* Hydroxyproline <=> L-1-Pyrroline-3-hydroxy-5-carboxylate. Hydroxyproline + NAD+ <=> L-1-Pyrroline-3-hydroxy-5-carboxylate + NADH + H+ (R03291, EC 1.5.1.2). Catalysed by pyrroline-5-carboxylate reductase: proC.
* Hydroxyproline <=> L-1-Pyrroline-3-hydroxy-5-carboxylate. Hydroxyproline + NADP+ <=> L-1-Pyrroline-3-hydroxy-5-carboxylate + NADPH + H+ (R03293, EC 1.5.1.2). Catalysed by pyrroline-5-carboxylate reductase: proC.
* alpha-D-Ribose 1-phosphate <=> D-Ribose 5-phosphate (R01057, EC 5.4.2.2). Catalysed by phosphoglucomutase: pgcA.
* UMP <=> UTP. UTP + H2O <=> UMP + Diphosphate (R00662, EC 3.6.1.9, 3.6.1.-). Catalysed by nucleoside triphosphate diphosphatase: mazG; nucleoside triphosphate pyrophosphatase: yhdE.
* UMP <=> Uridine. UMP + H2O <=> Uridine + Orthophosphate (R00963, EC 3.1.3.5, 3.1.3.-). Catalysed by 5'-nucleotidase: nagD; 5'/3'-nucleotidase: surE; pyrimidine 5'-nucleotidase: yfnB.
* Thiamin diphosphate <=> Thiamin monophosphate. Thiamin diphosphate + H2O <=> Thiamin monophosphate + Orthophosphate (R00615, EC 3.6.1.-). Catalysed by ribosome biogenesis GTPase / thiamine phosphate phosphatase: rsgA.
* Thiamin diphosphate <=> Thiamin triphosphate. Thiamin diphosphate + ADP <=> Thiamin triphosphate + AMP (R11319, EC 2.7.4.3). Catalysed by adenylate kinase: adk.
* Inositol 1-phosphate <=> myo-Inositol. Inositol 1-phosphate + H2O <=> myo-Inositol + Orthophosphate (R01185, EC 3.1.3.25). Catalysed by myo-inositol-1(or 4)-monophosphatase: suhB.
* 2-Polyprenyl-6-methoxy-1,4-benzoquinone <=> 2-Polyprenyl-3-methyl-6-methoxy-1,4-benzoquinone. 2-Polyprenyl-6-methoxy-1,4-benzoquinone + S-Adenosyl-L-methionine <=> 2-Polyprenyl-3-methyl-6-methoxy-1,4-benzoquinone + S-Adenosyl-L-homocysteine (R08774). Catalysed by demethylmenaquinone methyltransferase / 2-methoxy-6-polyprenyl-1,4-benzoquinol methylase: ubiE_1.
* Links Ubiquinol and Ubiquinone. 2 Ubiquinol + Oxygen + 4 H+ <=> 2 Ubiquinone + 2 H2O + 4 H+ (R11325, EC 7.1.1.7). Catalysed by cytochrome bd ubiquinol oxidase subunit I: cydA (Enr17x_50190); cytochrome bd ubiquinol oxidase subunit II: cydB (Enr17x_50180).
* meso-2,6-Diaminoheptanedioate <=> UDP-N-acetylmuramoyl-L-alanyl-gamma-D-glutamyl-meso-2,6-diaminopimelate. ATP + UDP-N-acetylmuramoyl-L-alanyl-D-glutamate + meso-2,6-Diaminoheptanedioate <=> ADP + Orthophosphate + UDP-N-acetylmuramoyl-L-alanyl-gamma-D-glutamyl-meso-2,6-diaminopimelate (R02788, EC 6.3.2.13). Catalysed by UDP-N-acetylmuramoyl-L-alanyl-D-glutamate--2,6-diaminopimelate ligase: murE (Enr17x_25660).
* UDP-N-acetylmuramoyl-L-alanyl-gamma-D-glutamyl-meso-2,6-diaminopimelate <=> UDP-N-acetylmuramoyl-L-alanyl-D-glutamyl-6-carboxy-L-lysyl-D-alanyl-D-alanine. ATP + UDP-N-acetylmuramoyl-L-alanyl-gamma-D-glutamyl-meso-2,6-diaminopimelate + D-Alanyl-D-alanine <=> ADP + Orthophosphate + UDP-N-acetylmuramoyl-L-alanyl-D-glutamyl-6-carboxy-L-lysyl-D-alanyl-D-alanine (R04617, EC 6.3.2.10). Catalysed by UDP-N-acetylmuramoyl-tripeptide--D-alanyl-D-alanine ligase: murF (Enr17x_25670).
* UDP-N-acetylmuramoyl-L-alanyl-D-glutamyl-6-carboxy-L-lysyl-D-alanyl-D-alanine <=> Undecaprenyl-diphospho-N-acetylmuramoyl-L-alanyl-D-glutamyl-meso-2,6-diaminopimeloyl-D-alanyl-D-alanine. UDP-N-acetylmuramoyl-L-alanyl-D-glutamyl-6-carboxy-L-lysyl-D-alanyl-D-alanine + di-trans,poly-cis-Undecaprenyl phosphate <=> UMP + Undecaprenyl-diphospho-N-acetylmuramoyl-L-alanyl-D-glutamyl-meso-2,6-diaminopimeloyl-D-alanyl-D-alanine (R05630, EC 2.7.8.13). Catalysed by phospho-N-acetylmuramoyl-pentapeptide-transferase: mraY (Enr17x_25680).
* Undecaprenyl-diphospho-N-acetylmuramoyl-L-alanyl-D-glutamyl-meso-2,6-diaminopimeloyl-D-alanyl-D-alanine <=> Undecaprenyl-diphospho-N-acetylmuramoyl-(N-acetylglucosamine)-L-alanyl-D-glutamyl-meso-2,6-diaminopimeloyl-D-alanyl-D-alanine. Undecaprenyl-diphospho-N-acetylmuramoyl-L-alanyl-D-glutamyl-meso-2,6-diaminopimeloyl-D-alanyl-D-alanine + UDP-N-acetyl-alpha-D-glucosamine <=> Undecaprenyl-diphospho-N-acetylmuramoyl-(N-acetylglucosamine)-L-alanyl-D-glutamyl-meso-2,6-diaminopimeloyl-D-alanyl-D-alanine + UDP (R05032, EC 2.4.1.227). Catalysed by UDP-N-acetylglucosamine--N-acetylmuramyl-(pentapeptide) pyrophosphoryl-undecaprenol N-acetylglucosamine transferase: murG (Enr17x_25700).
* UDP-glucose <=> D-Glucose 1-phosphate. UDP-glucose + H2O <=> UMP + D-Glucose 1-phosphate (R00287, EC 3.6.1.9). Catalysed by nucleoside triphosphate diphosphatase: mazG.
* Sucrose <=> D-Glucose 1-phosphate. Sucrose + Orthophosphate <=> D-Fructose + D-Glucose 1-phosphate (R00803, EC 2.4.1.7). Catalysed by sucrose phosphorylase: Enr17x_16460.
* Sucrose <=> D-Fructose. Sucrose + Amylose <=> D-Fructose + Amylose (R01823, EC 2.4.1.4). Catalysed by amylosucrase: ams (Enr17x_26960).
* D-Glucuronolactone <=> D-Glucarate. D-Glucuronolactone + NAD+ + 2 H2O <=> D-Glucarate + NADH + H+ (R02957, EC 1.2.1.3). Catalysed by aldehyde dehydrogenase (NAD+): puuC_1, feaB.
* 5-Dehydro-4-deoxy-D-glucarate <=> 2-Hydroxy-3-oxopropanoate. 5-Dehydro-4-deoxy-D-glucarate <=> Pyruvate + 2-Hydroxy-3-oxopropanoate (R02754, EC 4.1.2.20). Catalysed by 2-dehydro-3-deoxyglucarate aldolase: garL_2.
* 2-Dehydro-3-deoxy-L-arabinonate <=> 2,5-Dioxopentanoate. 2-Dehydro-3-deoxy-L-arabinonate <=> 2,5-Dioxopentanoate + H2O (R02278, EC 4.2.1.43). Catalysed by 2-keto-3-deoxy-L-arabinonate dehydratase: araD (Enr17x_23730).
* L-Xylulose <=> L-Xylulose 1-phosphate. ATP + L-Xylulose <=> ADP + L-Xylulose 1-phosphate (R01902, EC 2.7.1.5). Catalysed by rhamnulokinase: rhaB (Enr17x_34710).
* Indole-3-acetaldehyde <=> Indole-3-acetate. Indole-3-acetaldehyde + NAD+ + H2O <=> Indole-3-acetate + NADH + H+ (R02678, EC 1.2.1.3). Catalysed by aldehyde dehydrogenase (NAD+): puuC_1, feaB.
* (Indol-3-yl)acetamide <=> Indole-3-acetate. (Indol-3-yl)acetamide + H2O <=> Indole-3-acetate + Ammonia (R03096, EC 3.5.1.4). Catalysed by amidase: fmdA.
* 3-Indoleacetonitrile <=> Indole-3-acetate. 3-Indoleacetonitrile + 2 H2O <=> Indole-3-acetate + Ammonia (R03093, EC 3.5.5.1). Catalysed by nitrilase: Enr17x_49720.
* 3-Hydroxyanthranilate <=> Cinnavalininate. 2 3-Hydroxyanthranilate + 4 Oxygen <=> Cinnavalininate + 2 Superoxide + 2 Hydrogen peroxide + 2 H+ (R02670, EC 1.11.1.21, 1.11.1.6). Catalysed by catalase: katA (Enr17x_20560); catalase-peroxidase: katG.
* Nicotinate D-ribonucleotide <=> Nicotinate. Nicotinate D-ribonucleotide + Diphosphate + ADP + Orthophosphate <=> Nicotinate + 5-Phospho-alpha-D-ribose 1-diphosphate + ATP + H2O + H+ (R01724, EC 6.3.4.21). Catalysed by nicotinate phosphoribosyltransferase: pncB2 (Enr17x_46920).
* Nicotinate <=> Nicotinamide. Nicotinamide + H2O <=> Nicotinate + Ammonia (R01268, EC 3.5.1.19). Catalysed by nicotinamidase/pyrazinamidase: Enr17x_46880.
* Nicotinate D-ribonucleotide <=> Deamino-NAD+. Deamino-NAD+ + H2O <=> AMP + Nicotinate D-ribonucleotide (R03004, EC 3.6.1.9). Catalysed by nucleoside triphosphate diphosphatase: mazG.
* Nicotinate D-ribonucleotide <=> Nicotinate D-ribonucleoside. Nicotinate D-ribonucleotide + H2O <=> Nicotinate D-ribonucleoside + Orthophosphate (R03346, EC 3.1.3.5). Catalysed by 5'-nucleotidase: nagD; 5'/3'-nucleotidase: surE.
* Nicotinate D-ribonucleoside <=> Nicotinate. Nicotinate D-ribonucleoside + Orthophosphate <=> Nicotinate + alpha-D-Ribose 1-phosphate + H+ (R02295, EC 2.4.2.1). Catalysed by purine-nucleoside phosphorylase: punA.
* NAD+ <=> NADP+. ATP + NAD+ <=> ADP + NADP+ (R00104, EC 2.7.1.23). Catalysed by NAD+ kinase: ppnK (Enr17x_30460).
* NAD+ <=> NADP+. NADPH + NAD+ <=> NADP+ + NADH (R00112, EC 1.6.1.1). Catalysed by NAD(P) transhydrogenase: sthA_1 (Enr17x_12990), sthA_2 (Enr17x_51280).
* NAD+ <=> Nicotinamide. NAD+ + Histone N6-acetyl-L-lysine + H2O <=> Nicotinamide + Histone-L-lysine + O-Acetyl-ADP-ribose + H+ (R10633, EC 2.3.1.286). Catalysed by NAD-dependent protein deacetylase/lipoamidase: cobB (Enr17x_37680).
* NAD+ <=> Nicotinamide. NAD+ + Protein N6-acetyl-L-lysine + H2O <=> Nicotinamide + Protein lysine + O-Acetyl-ADP-ribose + H+ (R10634, EC 2.3.1.286). Catalysed by NAD-dependent protein deacetylase/lipoamidase: cobB.
* dGDP <=> dGTP. dGTP + Pyruvate <=> dGDP + Phosphoenolpyruvate (R01858, EC 2.7.1.40). Catalysed by pyruvate kinase: pyk, pykF.
* dGDP <=> dGMP. ATP + dGMP <=> ADP + dGDP (R02090, EC 2.7.4.8). Catalysed by guanylate kinase: gmk.
* dCDP <=> dCMP. ATP + dCMP <=> ADP + dCDP (R01665, EC 2.7.4.25). Catalysed by CMP/dCMP kinase: cmk.
* 2-(alpha-D-Mannosyl)-3-phosphoglycerate <=> 2-O-(alpha-D-Mannosyl)-D-glycerate. 2-(alpha-D-Mannosyl)-3-phosphoglycerate + H2O <=> 2-O-(alpha-D-Mannosyl)-D-glycerate + Orthophosphate (R05790, EC 3.1.3.70). Catalysed by mannosyl-3-phosphoglycerate phosphatase: gpgP (Enr17x_16480).
* L-Alanine <=> Pyruvate. L-Alanine + NAD+ + H2O <=> Pyruvate + Ammonia + NADH + H+ (R00396, EC 1.4.1.1). Catalysed by alanine dehydrogenase: ald (Enr17x_08100).
* Formylmethanofuran <=> Formate. Formylmethanofuran + H2O <=> Formate + Methanofuran (R08060, EC 1.2.7.12). Catalysed by formylmethanofuran dehydrogenase subunit A: fhcA; formylmethanofuran dehydrogenase subunit B: Enr17x_28560; formylmethanofuran dehydrogenase subunit C: fhcC.
* 5,10-Methenyltetrahydromethanopterin <=> 5,10-Methylenetetrahydromethanopterin. 5,10-Methylenetetrahydromethanopterin + NADP+ <=> 5,10-Methenyltetrahydromethanopterin + NADPH (R08059, EC 1.5.1.-). Catalysed by methylenetetrahydrofolate/methylenetetrahydromethanopterin dehydrogenase (NADP+): mtdA.
* 4-Guanidinobutanamide <=> 4-Guanidinobutanoate. 4-Guanidinobutanamide + H2O <=> 4-Guanidinobutanoate + Ammonia (R03180, EC 3.5.1.4). Catalysed by amidase: fmdA.
* Indole <=> L-Tryptophan. L-Serine + Indole <=> L-Tryptophan + H2O (R00674, EC 4.2.1.20). Catalysed by tryptophan synthase alpha chain: trpA; tryptophan synthase beta chain: trpB.
* Pyridoxal phosphate <=> Pyridoxamine phosphate. Pyridoxamine phosphate + H2O + Oxygen <=> Pyridoxal phosphate + Ammonia + Hydrogen peroxide (R00277, EC 1.4.3.5). Catalysed by pyridoxamine 5'-phosphate oxidase: Enr17x_09130.
* D-Gluconic acid <=> D-Glucono-1,5-lactone. D-Glucono-1,5-lactone + H2O <=> D-Gluconic acid (R01519, EC 3.1.1.17). Catalysed by gluconolactonase: gnl_1, gnl_2, gnl_3, Enr17x_27790, gnl_4, gnl_5.
* D-Glucono-1,5-lactone <=> beta-D-Glucose. beta-D-Glucose + NAD+ <=> D-Glucono-1,5-lactone + NADH + H+ (R01520, EC 1.1.1.47). Catalysed by glucose 1-dehydrogenase: ycdF (Enr17x_56670).
* D-Glucono-1,5-lactone <=> beta-D-Glucose. beta-D-Glucose + NADP+ <=> D-Glucono-1,5-lactone + NADPH + H+ (R01521, EC 1.1.1.47). Catalysed by glucose 1-dehydrogenase: ycdF.
* D-Glucono-1,5-lactone <=> D-Glucose. D-Glucose + Ubiquinone <=> D-Glucono-1,5-lactone + Ubiquinol (R06620, EC 1.1.5.2). Catalysed by quinoprotein glucose dehydrogenase: gdhB_3 (Enr17x_48280).
* O-Phospho-L-serine <=> L-Cysteine. O-Phospho-L-serine + Hydrogen sulfide <=> L-Cysteine + Orthophosphate (R07274, EC 2.5.1.47). Catalysed by cysteine synthase: cysK.
* dTTP <=> dTMP. dTTP + H2O <=> dTMP + Diphosphate (R11323, EC 3.6.1.9, 3.6.1.-). Catalysed by nucleoside triphosphate diphosphatase: mazG; nucleoside triphosphate pyrophosphatase: yhdE.
* Thymidine <=> dTMP. dTMP + H2O <=> Thymidine + Orthophosphate (R01569, EC 3.1.3.5, 3.1.3.89, 3.1.3.-). Catalysed by 5'-nucleotidase: nagD; 5'/3'-nucleotidase: surE; 5'-nucleotidase: Enr17x_58040; pyrimidine 5'-nucleotidase: yfnB.
* 7,8-Diaminononanoate <=> 8-Amino-7-(carboxyamino)nonanoate. 7,8-Diaminononanoate + CO2 <=> 8-Amino-7-(carboxyamino)nonanoate (R12933, EC 6.3.3.3). Catalysed by dethiobiotin synthetase: bioD1.
* Biotin <=> Biotinyl-5'-AMP. ATP + Biotin <=> Diphosphate + Biotinyl-5'-AMP (R01074, EC 6.3.4.15). Catalysed by BirA family transcriptional regulator, biotin operon repressor / biotin---[acetyl-CoA-carboxylase] ligase: birA (Enr17x_50500).
* Biotinyl-5'-AMP <=> Holo-[carboxylase]. Biotinyl-5'-AMP + Apo-[carboxylase] <=> AMP + Holo-[carboxylase] (R05145, EC 6.3.4.15). Catalysed by BirA family transcriptional regulator, biotin operon repressor / biotin---[acetyl-CoA-carboxylase] ligase: birA.
* HCO3- <=> CO2. HCO3- + H+ <=> CO2 + H2O (R10092, EC 4.2.1.1). Catalysed by carbonic anhydrase: mtcA2_1 (Enr17x_38330), icfA (Enr17x_39410), mtcA2_2 (Enr17x_46470).
* Maltose <=> D-Glucose. Amylose + n D-Glucose <=> n Maltose (R05196, EC 2.4.1.25). Catalysed by 4-alpha-glucanotransferase: malQ_1, malQ_2; 4-alpha-glucanotransferase: amyA.
* 4a-Hydroxytetrahydrobiopterin <=> Dihydrobiopterin. 4a-Hydroxytetrahydrobiopterin <=> Dihydrobiopterin + H2O (R04734, EC 4.2.1.96). Catalysed by 4a-hydroxytetrahydrobiopterin dehydratase: Enr17x_24560.
* (2S)-3-Sulfolactaldehyde <=> (S)-3-Sulfolactate. (2S)-3-Sulfolactaldehyde + NAD+ + H2O <=> (S)-3-Sulfolactate + NADH + H+ (R11677, EC 1.2.1.97). Catalysed by 3-sulfolactaldehyde dehydrogenase: davD.
* L-2,4-Diaminobutanoate <=> 1,3-Diaminopropane. L-2,4-Diaminobutanoate <=> 1,3-Diaminopropane + CO2 (R07650, EC 4.1.1.86). Catalysed by L-2,4-diaminobutyrate decarboxylase: ddc (Enr17x_35650).
* Ectoine <=> 5-Hydroxyectoine. Ectoine + 2-Oxoglutarate + Oxygen <=> 5-Hydroxyectoine + Succinate + CO2 (R08050, EC 1.14.11.55). Catalysed by ectoine hydroxylase: Enr17x_46790.
* Galactosylceramide <=> GM4. Galactosylceramide + N-Acetylneuraminate <=> GM4 + H2O (R04018, EC 3.2.1.18). Catalysed by sialidase-1: nedA_1 (Enr17x_25010), nedA_2 (Enr17x_27420), nedA_3 (Enr17x_32280), nanB (Enr17x_33230).
* Reduced FMN <=> Prenylated FMNH2. Dimethylallyl phosphate + Reduced FMN <=> Prenylated FMNH2 + Orthophosphate (R11225, EC 2.5.1.129). Catalysed by flavin prenyltransferase: Enr17x_11310.
* 5,6,7,8-Tetrahydromethanopterin + Formaldehyde <=> 5,10-Methylenetetrahydromethanopterin. 5,6,7,8-Tetrahydromethanopterin + Formaldehyde <=> 5,10-Methylenetetrahydromethanopterin + H2O (R08058, EC 4.2.1.147). Catalysed by 5,6,7,8-tetrahydromethanopterin hydro-lyase: fae_1 (Enr17x_11790), fae_2 (Enr17x_49800).
* D-Galacturonate <=> D-Galactaro-1,5-lactone. D-Galacturonate + NAD+ <=> D-Galactaro-1,5-lactone + NADH + H+ (R10841, EC 1.1.1.203). Catalysed by uronate dehydrogenase: rmd (Enr17x_60380).
* 5-Oxoproline <=> L-Glutamate. ATP + 5-Oxoproline + 2 H2O <=> ADP + Orthophosphate + L-Glutamate (R00251, EC 3.5.2.9). Catalysed by 5-oxoprolinase (ATP-hydrolysing): apc3 (Enr17x_12960).
* Propanoate <=> Propanoyl-CoA. ATP + Propanoate + CoA <=> AMP + Diphosphate + Propanoyl-CoA (R00925, EC 6.2.1.1). Catalysed by acetyl-CoA synthetase: acsA, acs.
* Propanoate <=> Propanoyl phosphate. ATP + Propanoate <=> ADP + Propanoyl phosphate (R01353, EC 2.7.2.1). Catalysed by acetate kinase: ackA_1, ackA_2.
* D-Tagatose 6-phosphate <=> D-Tagatose 1,6-bisphosphate. D-Tagatose 6-phosphate + ATP <=> D-Tagatose 1,6-bisphosphate + ADP (R03236, EC 2.7.1.11, 2.7.1.144). Catalysed by tagatose 6-phosphate kinase: lacC (Enr17x_27600); ATP-dependent phosphofructokinase / diphosphate-dependent phosphofructokinase: pfp, pfkA1_1, pfkA1_2.
* myo-Inositol 4-phosphate <=> myo-Inositol. myo-Inositol 4-phosphate + H2O <=> myo-Inositol + Orthophosphate (R01186, EC 3.1.3.25). Catalysed by myo-inositol-1(or 4)-monophosphatase: suhB.
* Agmatine <=> N-Carbamoylputrescine. Agmatine + H2O <=> N-Carbamoylputrescine + Ammonia (R01416, EC 3.5.3.12). Catalysed by agmatine deiminase: aguA (Enr17x_51750).
* N-Carbamoylputrescine <=> Putrescine. N-Carbamoylputrescine + H2O <=> Putrescine + CO2 + Ammonia (R01152, EC 3.5.1.53). Catalysed by N-carbamoylputrescine amidase: Enr17x_51760.
* 4-Aminobutyraldehyde <=> 4-Aminobutanoate. 4-Aminobutyraldehyde + NADP+ + H2O <=> 4-Aminobutanoate + NADPH + H+ (R01986, EC 1.2.1.3). Catalysed by aldehyde dehydrogenase (NAD+): puuC_1, feaB.
* 4-Aminobutyraldehyde <=> 4-Aminobutanoate. 4-Aminobutyraldehyde + NAD+ + H2O <=> 4-Aminobutanoate + NADH + H+ (R02549, EC 1.2.1.3). Catalysed by aldehyde dehydrogenase (NAD+): puuC_1, feaB.
* 3,4-Dihydroxymandelaldehyde <=> 3,4-Dihydroxyphenylethyleneglycol. 3,4-Dihydroxyphenylethyleneglycol + NAD+ <=> 3,4-Dihydroxymandelaldehyde + NADH + H+ (R04880, EC 1.1.1.1). Catalysed by alcohol dehydrogenase, propanol-preferring: adh.
* Creatinine <=> Creatine. Creatinine + H2O <=> Creatine (R01884, EC 3.5.2.10). Catalysed by creatinine amidohydrolase: crnA_1 (Enr17x_19800), crnA_2 (Enr17x_35220), crnA_3 (Enr17x_55250).
* Creatinine <=> N-Methylhydantoin. Creatinine + H2O <=> N-Methylhydantoin + Ammonia (R02922, EC 3.5.4.21). Catalysed by cytosine/creatinine deaminase: tadA_1.
* L-Glutamate 5-semialdehyde <=> L-Glutamate. L-Glutamate 5-semialdehyde + NAD+ + H2O <=> L-Glutamate + NADH + H+ (R00245, EC 1.2.1.88). Catalysed by RHH-type transcriptional regulator, proline utilization regulon repressor / proline dehydrogenase / delta 1-pyrroline-5-carboxylate dehydrogenase: rocA.
* 3'-Phosphoadenylyl sulfate <=> Adenylyl sulfate. 3'-Phosphoadenylyl sulfate + H2O <=> Adenylyl sulfate + Orthophosphate (R00508, EC 3.1.3.7). Catalysed by 3'(2'), 5'-bisphosphate nucleotidase: hisN_1 (Enr17x_06140), Enr17x_12890; bifunctional oligoribonuclease and PAP phosphatase NrnA: Enr17x_25190.
* Parapyruvate <=> Pyruvate. Parapyruvate <=> 2 Pyruvate (R00008, EC 4.1.3.17). Catalysed by 4-hydroxy-4-methyl-2-oxoglutarate aldolase: proA_2 (Enr17x_49400).
* sn-Glycerol 3-phosphate <=> Glycerone phosphate. sn-Glycerol 3-phosphate + NAD+ <=> Glycerone phosphate + NADH + H+ (R00842, EC 1.1.1.94). Catalysed by glycerol-3-phosphate dehydrogenase (NAD(P)+): gpsA (Enr17x_44090).
* sn-Glycerol 3-phosphate <=> Glycerone phosphate. sn-Glycerol 3-phosphate + NADP+ <=> Glycerone phosphate + NADPH + H+ (R00844, EC 1.1.1.94). Catalysed by glycerol-3-phosphate dehydrogenase (NAD(P)+): gpsA.
* sn-Glycerol 3-phosphate <=> Glycerol. ATP + Glycerol <=> ADP + sn-Glycerol 3-phosphate (R00847, EC 2.7.1.30). Catalysed by glycerol kinase: glpK (Enr17x_50380).
* sn-Glycerol 3-phosphate <=> Glycerone phosphate. sn-Glycerol 3-phosphate + FAD <=> Glycerone phosphate + FADH2 (R00848, EC 1.1.5.3). Catalysed by glycerol-3-phosphate dehydrogenase: glpD (Enr17x_35540).
* sn-Glycerol 3-phosphate <=> 1-Acyl-sn-glycerol 3-phosphate. Acyl phosphate + sn-Glycerol 3-phosphate <=> 1-Acyl-sn-glycerol 3-phosphate + Orthophosphate (R12241, EC 2.3.1.275). Catalysed by acyl phosphate:glycerol-3-phosphate acyltransferase: plsY (Enr17x_09290).
* 1,2-Diacyl-sn-glycerol <=> Phosphatidate. ATP + 1,2-Diacyl-sn-glycerol <=> ADP + Phosphatidate (R02240, EC 2.7.1.107). Catalysed by diacylglycerol kinase (ATP): Enr17x_55030.
* N-Acetyl-D-glucosamine 6-phosphate <=> D-Glucosamine 6-phosphate. N-Acetyl-D-glucosamine 6-phosphate + H2O <=> D-Glucosamine 6-phosphate + Acetate (R02059, EC 3.5.1.25). Catalysed by N-acetylglucosamine-6-phosphate deacetylase: nagA (Enr17x_45090).
* N-Acetyl-D-glucosamine 6-phosphate <=> N-Acetylmuramic acid 6-phosphate. (R)-Lactate + N-Acetyl-D-glucosamine 6-phosphate <=> N-Acetylmuramic acid 6-phosphate + H2O (R08555, EC 4.2.1.126). Catalysed by N-acetylmuramic acid 6-phosphate etherase: murQ (Enr17x_05390).
* Taurocholate <=> Cholic acid. Taurocholate + H2O <=> Cholic acid + Taurine (R02797, EC 3.5.1.24). Catalysed by choloylglycine hydrolase: cbh (Enr17x_25030).
